Biosynthesis of siderophore group nonribosomal peptides in Corynebacterium glutamicum (strain ATCC 13032 / K051)
Subsystem of Path2Models BMID000000142410, a genome-scale metabolic model of Corynebacterium glutamicum (strain ATCC 13032 / K051). It holds 1 reaction and 1 gene.
The model assigns no subsystems; reactions are grouped by the KEGG pathway of their KEGG reaction, so a group may be only a fragment of its pathway. Arrows are two-way because the pipeline did not curate directions.

reaction | equation | compartment | EC | gene rule | PMID
MNXR3070_i: chorismate hydroxymutase | chorismate(2-) <-> isochorismate(2-) | intracellular | 5.4.4.2, 5.4.99.6 | WA5_1243 | -